Gut microbiome atlas model msp_0209: Pyruvate metabolism
Organism: Enterobacter roggenkampii (metagenomic species pangenome msp_0209)
11 reactions.
The model file names no subsystems; reactions are grouped by the subsystem or pathway that their identifiers have in BiGG, VMH, KEGG or MetaCyc, so a group may be only a fragment of its pathway.

- PPi + AMP + Phosphoenolpyruvate => ATP + Phosphate + Pyruvate + H+ in the cytosol. ATP:pyruvate,orthophosphate phosphotransferase (EC 2.7.9.1), no gene assigned.
- CoA + Pyruvate => Acetyl-CoA + Formate in the cytosol. Acetyl-CoA:formate C-acetyltransferase (EC 2.3.1.54), no gene assigned.
- Acetyl-CoA + Propionate <=> Acetate + Propionyl-CoA in the cytosol. Acetyl-CoA:propanoate CoA-transferase (EC 2.8.3.1), no gene assigned.
- NAD + L-Malate <=> NADH + CO2 + Pyruvate in the cytosol. (S)-Malate:NADP+ oxidoreductase(oxaloacetate-decarboxylating) (EC 1.1.1.38, 1.1.1.39, 1.1.1.40, 4.1.1.3), no gene assigned.
- NADP + L-Malate <=> NADPH + CO2 + Pyruvate in the cytosol. (S)-Malate:NADP+ oxidoreductase(oxaloacetate-decarboxylating) (EC 1.1.1.38, 1.1.1.39, 1.1.1.40, 4.1.1.3), no gene assigned.
- NADH + Pyruvate + H+ => NAD + D-Lactate in the cytosol. (R)-Lactate:NAD+ oxidoreductase (EC 1.1.1.28), no gene assigned.
- Oxaloacetate + H+ => CO2 + Pyruvate in the cytosol. Oxaloacetate carboxy-lyase (EC 4.1.1.3), no gene assigned.
- H2O + Acetylphosphate => Phosphate + Acetate + 2 H+ in the cytosol. Acetyl phosphate phosphohydrolase (EC 3.6.1.7), no gene assigned.
- H2O + (R)-S-Lactoylglutathione => GSH + H+ + D-Lactate in the cytosol. S-(2-Hydroxyacyl)glutathione hydrolase (EC 3.1.2.6), no gene assigned.
- Phosphoenolpyruvate + NDP => Pyruvate + NTP in the cytosol. NTP:pyruvate O2-phosphotransferase (EC 2.7.1.40), no gene assigned.
- (R)-S-Lactoylglutathione => GSH + 2-Oxopropanal in the cytosol. (R)-S-Lactoylglutathione methylglyoxal-lyase (isomerizing) (EC 4.4.1.5), no gene assigned.